One subsystem of iNJ661m_SBML_xml (wbryant/incognito), a genome-scale metabolic model of Mycobacterium tuberculosis H37Rv: 8 reactions and 6 genes.

- 4 Acetyl-CoA + H2O -> CO2 + 3 Coenzyme-A + H + Pimeloyl-CoA in the cytoplasm. Pimeloyl-CoA synthesis, no gene assigned.
- L-Alanine + H + Pimeloyl-CoA <-> 8-Amino-7-oxononanoate + CO2 + Coenzyme-A in the cytoplasm. 8 amino 7 oxononanoate synthase (EC 2.3.1.47), encoded by bioF1 [Rv1569] or bioF2 [Rv0032].
- 8-Amino-7-oxononanoate + S-Adenosyl-L-methionine <-> S-Adenosyl-4-methylthio-2-oxobutanoate + 7-8-Diaminononanoate in the cytoplasm. adenosylmethionine 8 amino 7 oxononanoate transaminase (EC 2.6.1.62), encoded by bioA [Rv1568].
- 2 S-Adenosyl-4-methylthio-2-oxobutanoate + 2 Ammonium -> 2 S-Adenosyl-L-methionine + O2 in the cytoplasm. S-Adenosyl-4-methylthio-2-oxobutanoate conversion, no gene assigned.
- ATP + CO2 + 7-8-Diaminononanoate <-> ADP + Dethiobiotin + 3 H + Phosphate in the cytoplasm. dethiobiotin synthase, encoded by bioD [Rv1570].
- L-Cysteine + Dethiobiotin <-> L-Alanine + Biotin + 2 H in the cytoplasm. biotin synthase ala L producing, encoded by bioB [Rv1589].
- ATP + Biotin + H -> Biotinyl-5-AMP + Diphosphate in the cytoplasm. biotin acetyl CoA carboxylase ligase (EC 6.2.1.11, 6.3.4.10, 6.3.4.11), encoded by birA [Rv3279c].
- Dethiobiotin + 2 Sulfur <-> Biotin + Hydrogen-sulfide in the cytoplasm. biotin synthase (EC 2.8.1.6), encoded by bioB [Rv1589].

Subsystem: Biotin Metabolism